One subsystem of KBase model GCF_000242895.2, a genome-scale metabolic model of Bacillus sp. 1NLA3E: 17 reactions and 9 genes.
The model file names no subsystems; reactions are grouped by the subsystem or pathway that their identifiers have in BiGG, VMH, KEGG or MetaCyc, so a group may be only a fragment of its pathway.

- NAD + (S)-3-Hydroxyhexadecanoyl-CoA <-> NADH + H+ + 3-Oxopalmitoyl-CoA in the cytosol. (S)-3-Hydroxyhexadecanoyl-CoA:NAD+ oxidoreductase (EC 1.1.1.211, 1.1.1.35), encoded by B1NLA3E_RS19575.
- Acetyl-CoA + Myristoyl-CoA <-> CoA + 3-Oxopalmitoyl-CoA in the cytosol. myristoyl-CoA:acetylCoA C-myristoyltransferase (EC 2.3.1.155, 2.3.1.16), encoded by B1NLA3E_RS22465 or (B1NLA3E_RS21270 and B1NLA3E_RS19570).
- Acetyl-CoA + Hexanoyl-CoA <-> CoA + 3-Oxooctanoyl-CoA in the cytosol. Hexanoyl-CoA:acetyl-CoA C-acyltransferase (EC 2.3.1.16), encoded by B1NLA3E_RS22465 or (B1NLA3E_RS21270 and B1NLA3E_RS19570).
- NAD + (S)-Hydroxyoctanoyl-CoA <-> NADH + H+ + 3-Oxooctanoyl-CoA in the cytosol. (S)-Hydroxyoctanoyl-CoA:NAD+ oxidoreductase (EC 1.1.1.211, 1.1.1.35), encoded by B1NLA3E_RS19575.
- (S)-Hydroxydecanoyl-CoA <-> H2O + (2E)-Decenoyl-CoA in the cytosol. (S)-Hydroxydecanoyl-CoA hydro-lyase (EC 4.2.1.17, 4.2.1.74), encoded by B1NLA3E_RS17610 and B1NLA3E_RS11475 and B1NLA3E_RS04225 and B1NLA3E_RS06445 and B1NLA3E_RS10805.
- (S)-3-Hydroxydodecanoyl-CoA <-> H2O + (2E)-Dodecenoyl-CoA in the cytosol. (S)-3-Hydroxydodecanoyl-CoA hydro-lyase (EC 4.2.1.17, 4.2.1.74), encoded by B1NLA3E_RS17610 and B1NLA3E_RS11475 and B1NLA3E_RS04225 and B1NLA3E_RS06445 and B1NLA3E_RS10805.
- NAD + (S)-3-Hydroxytetradecanoyl-CoA <-> NADH + H+ + 3-Oxotetradecanoyl-CoA in the cytosol. (S)-3-Hydroxytetradecanoyl-CoA:NAD+ oxidoreductase (EC 1.1.1.211, 1.1.1.35), encoded by B1NLA3E_RS19575.
- Acetyl-CoA + Lauroyl-CoA <-> CoA + 3-Oxotetradecanoyl-CoA in the cytosol. Lauroyl-CoA:acetyl-CoA C-acyltransferase (EC 2.3.1.16), encoded by B1NLA3E_RS22465 or (B1NLA3E_RS21270 and B1NLA3E_RS19570).
- (S)-3-Hydroxyhexadecanoyl-CoA <-> H2O + (2E)-Hexadecenoyl-CoA in the cytosol. (S)-3-Hydroxyhexadecanoyl-CoA hydro-lyase (EC 4.2.1.17, 4.2.1.74), encoded by B1NLA3E_RS17610 and B1NLA3E_RS11475 and B1NLA3E_RS04225 and B1NLA3E_RS06445 and B1NLA3E_RS10805.
- NAD + (S)-Hydroxydecanoyl-CoA <-> NADH + H+ + 3-Oxodecanoyl-CoA in the cytosol. (S)-Hydroxydecanoyl-CoA:NAD+ oxidoreductase (EC 1.1.1.211, 1.1.1.35), encoded by B1NLA3E_RS19575.
- Acetyl-CoA + Octanoyl-CoA <-> CoA + 3-Oxodecanoyl-CoA in the cytosol. Octanoyl-CoA:acetyl-CoA C-acyltransferase (EC 2.3.1.16), encoded by B1NLA3E_RS22465 or (B1NLA3E_RS21270 and B1NLA3E_RS19570).
- (S)-Hydroxyoctanoyl-CoA <-> H2O + (2E)-Octenoyl-CoA in the cytosol. (S)-Hydroxyoctanoyl-CoA hydro-lyase (EC 4.2.1.17, 4.2.1.74), encoded by B1NLA3E_RS17610 and B1NLA3E_RS11475 and B1NLA3E_RS04225 and B1NLA3E_RS06445 and B1NLA3E_RS10805.
- Acetyl-CoA + Decanoyl-CoA <-> CoA + 3-Oxododecanoyl-CoA in the cytosol. Decanoyl-CoA:acetyl-CoA C-acyltransferase (EC 2.3.1.16), encoded by B1NLA3E_RS22465 or (B1NLA3E_RS21270 and B1NLA3E_RS19570).
- NAD + (S)-3-Hydroxydodecanoyl-CoA <-> NADH + H+ + 3-Oxododecanoyl-CoA in the cytosol. (S)-3-Hydroxydodecanoyl-CoA:NAD+ oxidoreductase (EC 1.1.1.211, 1.1.1.35), encoded by B1NLA3E_RS19575.
- NAD + (S)-Hydroxyhexanoyl-CoA <-> NADH + H+ + 3-Oxohexanoyl-CoA in the cytosol. (S)-Hydroxyhexanoyl-CoA:NAD+ oxidoreductase (EC 1.1.1.211, 1.1.1.35), encoded by B1NLA3E_RS19575.
- Acetyl-CoA + Butyryl-CoA <-> CoA + 3-Oxohexanoyl-CoA in the cytosol. butanoyl-CoA:acetyl-CoA C-butanoyltransferase (EC 2.3.1.16, 2.3.1.9), encoded by B1NLA3E_RS22465 or (B1NLA3E_RS21270 and B1NLA3E_RS19570) or (B1NLA3E_RS21270 and B1NLA3E_RS19570).
- (S)-3-Hydroxytetradecanoyl-CoA <-> H2O + (2E)-Tetradecenoyl-CoA in the cytosol. (S)-3-Hydroxytetradecanoyl-CoA hydro-lyase (EC 4.2.1.17, 4.2.1.74), encoded by B1NLA3E_RS17610 and B1NLA3E_RS11475 and B1NLA3E_RS04225 and B1NLA3E_RS06445 and B1NLA3E_RS10805.

Subsystem: Fatty acid elongation